One subsystem of SRR9205936.asm1 (Gibbons-Lab/2021_microbiome_course_data), a genome-scale metabolic model of an organism or community that the file does not name: 3 reactions and 2 genes.
The model file names no subsystems; reactions are grouped by the subsystem or pathway that their identifiers have in BiGG, VMH, KEGG or MetaCyc, so a group may be only a fragment of its pathway.

1. Branched-chain-amino-acid transaminase
   (S)-3-Methyl-2-oxopentanoate + L-Glutamate ⇌ 2-Oxoglutarate + L-Isoleucine  (cytosol)
   Genes: k141_13_69

2. OIVD2E
   (S)-3-Methyl-2-oxopentanoate + CoA + 4 H+ + NAD+ → CO2 + 2-methylbutanoyl-CoA + NADH  (cytosol)

3. VOR2bE
   3-Methyl-2-oxobutanoate + CoA + Oxidized ferredoxin → CO2 + Reduced ferredoxin + H+ + Isobutyryl-CoA  (cytosol)
   Genes: k141_72_416

Genes: k141_13_69, k141_72_416

Subsystem: Stickland Reaction